Primary bile acid biosynthesis in Clostridium botulinum
Subsystem of 1491.662 (emmamglass/PATHGENN), a genome-scale metabolic model of Clostridium botulinum. It holds 4 reactions and 1 gene.
The model file names no subsystems; reactions are grouped by the subsystem or pathway that their identifiers have in BiGG, VMH, KEGG or MetaCyc, so a group may be only a fragment of its pathway.
Gene identifiers with a prefix, such as cbf:CLI_2250, appear to be sequence matches in KEGG and can belong to other species.

1. Glycochenodeoxycholate amidohydrolase (rxn02795_c), EC 3.5.1.24
   Glycochenodeoxycholate + H2O <=> Chenodiol + Glycine  (cytosol)
   Genes: cbf:CLI_2250

2. Glycocholate amidohydrolase (rxn04068_c), EC 3.5.1.24
   Glycocholate + H2O <=> Cholate + Glycine  (cytosol)
   Genes: cbf:CLI_2250

3. Taurocholate amidohydrolase (rxn02015_c), EC 3.5.1.24
   Taurocholate + H2O <=> Taurine + Cholate  (cytosol)
   Genes: cbf:CLI_2250

4. chenodeoxycholoyltaurine amidohydrolase (rxn02796_c), EC 3.5.1.24, 3.5.1.74
   Taurochenodeoxycholate + H2O <=> Taurine + Chenodiol  (cytosol)
   Genes: cbf:CLI_2250